Valine, leucine and isoleucine degradation in Kocuria rhizophila DC2201
Subsystem of KBase model GCF_000010285.1, a genome-scale metabolic model of Kocuria rhizophila DC2201. It holds 18 reactions and 19 genes.
The model file names no subsystems; reactions are grouped by the subsystem or pathway that their identifiers have in BiGG, VMH, KEGG or MetaCyc, so a group may be only a fragment of its pathway.

reaction | equation | compartment | EC | gene rule | PMID
(2S,3S)-3-hydroxy-2-methylbutanoyl-CoA:NAD+ oxidoreductase | NAD + 2-methyl-3-hydroxy-butyryl-CoA ⇌ NADH + H+ + 2-Methylacetoacetyl-CoA | cytosol | 1.1.1.178, 1.1.1.35 | KRH_RS10380 and KRH_RS09685 and KRH_RS00885 and KRH_RS02470 | -
acetyl-CoA:propanoyl-CoA 2-C-acetyltransferase | Acetyl-CoA + Propionyl-CoA ⇌ CoA + 2-Methylacetoacetyl-CoA | cytosol | 2.3.1.16, 2.3.1.9 | KRH_RS08255 and KRH_RS01145 and KRH_RS01115 | -
2-methylpropanoyl-CoA:enzyme N6-(dihydrolipoyl)lysine S-(2-methylpropanoyl)transferase | Dihydrolipoamide + Isobutyryl-CoA ⇌ CoA + S-(2-Methylpropionyl)-dihydrolipoamide | cytosol | 2.3.1.168 | KRH_RS10530 and KRH_RS07065 and KRH_RS01665 | -
rxn07431 | Lipoamide + 2-Methyl-1-hydroxypropyl-TPP ⇌ TPP + S-(2-Methylpropionyl)-dihydrolipoamide | cytosol | 1.2.4.4 | KRH_RS10520 and KRH_RS10525 | -
rxn07434 | TPP + H+ + 3MOP → CO2 + 2-Methyl-1-hydroxybutyl-TPP | cytosol | 1.2.4.4 | KRH_RS10520 and KRH_RS10525 | -
rxn07435 | Lipoamide + 2-Methyl-1-hydroxybutyl-TPP ⇌ TPP + S-(2-Methylbutanoyl)-dihydrolipoamide-E | cytosol | 1.2.4.4 | KRH_RS10520 and KRH_RS10525 | -
rxn07433 | Lipoamide + 3-Methyl-1-hydroxybutyl-TPP ⇌ TPP + S-(3-Methylbutanoyl)-dihydrolipoamide-E | cytosol | 1.2.4.4 | KRH_RS10520 and KRH_RS10525 | -
rxn07430 | TPP + H+ + 3-Methyl-2-oxobutanoate → CO2 + 2-Methyl-1-hydroxypropyl-TPP | cytosol | 1.2.4.4 | KRH_RS10520 and KRH_RS10525 | -
rxn07432 | TPP + H+ + 4MOP → CO2 + 3-Methyl-1-hydroxybutyl-TPP | cytosol | 1.2.4.4 | KRH_RS10520 and KRH_RS10525 | -
3-methylbutanoyl-CoA:enzyme N6-(dihydrolipoyl)lysine S-(3-methylbutanoyl)transferase | Dihydrolipoamide + Isovaleryl-CoA ⇌ CoA + S-(3-Methylbutanoyl)-dihydrolipoamide-E | cytosol | 2.3.1.168 | KRH_RS10530 and KRH_RS07065 and KRH_RS01665 | -
(S)-2-methylbutanoyl-CoA:enzyme N6-(dihydrolipoyl)lysine S-(2-methylbutanoyl)transferase | Dihydrolipoamide + 2-Methylbutyryl-CoA ⇌ CoA + S-(2-Methylbutanoyl)-dihydrolipoamide-E | cytosol | 2.3.1.168 | KRH_RS10530 and KRH_RS07065 and KRH_RS01665 | -
L-Isoleucine:2-oxoglutarate aminotransferase | 2-Oxoglutarate + L-Isoleucine ⇌ L-Glutamate + 3MOP | cytosol | 2.6.1.42 | KRH_RS04970 | -
L-Valine:2-oxoglutarate aminotransferase | 2-Oxoglutarate + L-Valine ⇌ L-Glutamate + 3-Methyl-2-oxobutanoate | cytosol | 2.6.1.42, 2.6.1.6 | KRH_RS04970 | -
L-Leucine:2-oxoglutarate aminotransferase | 2-Oxoglutarate + L-Leucine ⇌ L-Glutamate + 4MOP | cytosol | 2.6.1.42, 2.6.1.6, 2.6.1.67 | KRH_RS04970 | -
(S)-3-Hydroxyisobutyryl-CoA hydro-lyase | H2O + Methacrylyl-CoA ⇌ (S)-3-Hydroxyisobutyryl-CoA | cytosol | 4.2.1.17 | KRH_RS00820 or (KRH_RS09695 and KRH_RS02475 and KRH_RS10380) | -
(2S,3S)-3-Hydroxy-2-methylbutanoyl-CoA hydro-liase | 2-methyl-3-hydroxy-butyryl-CoA ⇌ H2O + Tiglyl-CoA | cytosol | 4.2.1.17 | KRH_RS09695 and KRH_RS02475 and KRH_RS10380 | -
3-Methylbutanoyl-CoA:(acceptor) 2,3-oxidoreductase | FADH2 + Dimethylacryloyl-CoA → FAD + H+ + Isovaleryl-CoA | cytosol | 1.3.8.4, 1.3.99.10, 1.3.99.3 | KRH_RS11235 | -
3-Methylcrotonoyl-CoA:carbon-dioxide ligase (ADP-forming) | ATP + H2CO3 + Dimethylacryloyl-CoA ⇌ ADP + Phosphate + H+ + 3-Methylglutaconyl-CoA | cytosol | 6.4.1.4 | KRH_RS11240 or KRH_RS11245 | -